PWY-8017-2 in an organism or community that the file does not name
Subsystem of output (mishakula-group/BioEMMA_article), a genome-scale metabolic model of an organism or community that the file does not name. It holds 19 reactions and 5 genes.

1. L-Aspartate:2-oxoglutarate aminotransferase (rxn00260_c0), EC 2.6.1.1, 2.6.1.57, 2.6.1.27
   2-Oxoglutarate + L-Aspartate ⇌ L-Glutamate + Oxaloacetate  (cytosol)
   Genes: BJKHBEAE_00475 or BJKHBEAE_01739 or BJKHBEAE_03046
   KEGG R00355; MetaNetX MNXR96079

2. L-Tryptophan:2-oxoglutarate aminotransferase (rxn00483_c0), EC 2.6.1.1, 2.6.1.57, 2.6.1.27
   2-Oxoglutarate + L-Tryptophan ⇌ L-Glutamate + Indolepyruvate  (cytosol)
   Genes: BJKHBEAE_00475 or BJKHBEAE_01739 or BJKHBEAE_03046
   KEGG R00684; MetaNetX MNXR104947

3. L-Phenylalanine:2-oxoglutarate aminotransferase (rxn00493_c0), EC 2.6.1.1, 2.6.1.57, 2.6.1.27
   2-Oxoglutarate + L-Phenylalanine ⇌ L-Glutamate + Phenylpyruvate  (cytosol)
   Genes: BJKHBEAE_00475 or BJKHBEAE_01739 or BJKHBEAE_03046
   MetaNetX MNXR102631

4. L-Tyrosine:2-oxoglutarate aminotransferase (rxn00527_c0), EC 2.6.1.1, 2.6.1.57, 2.6.1.27
   2-Oxoglutarate + L-Tyrosine ⇌ L-Glutamate + p-hydroxyphenylpyruvate  (cytosol)
   Genes: BJKHBEAE_00475 or BJKHBEAE_01739 or BJKHBEAE_03046
   KEGG R00734; MetaNetX MNXR105000

5. L-Cysteine:2-oxoglutarate aminotransferase (rxn00647_c0), EC 2.6.1.1, 2.6.1.57, 2.6.1.27
   2-Oxoglutarate + L-Cysteine ⇌ L-Glutamate + Mercaptopyruvate  (cytosol)
   Genes: BJKHBEAE_00475 or BJKHBEAE_01739 or BJKHBEAE_03046
   KEGG R00895, R00896; MetaNetX MNXR96990

6. L-Cysteate:2-oxoglutarate aminotransferase (rxn01757_c0), EC 2.6.1.1, 2.6.1.57, 2.6.1.27
   2-Oxoglutarate + L-Cysteate ⇌ L-Glutamate + 3-Sulfopyruvate  (cytosol)
   Genes: BJKHBEAE_00475 or BJKHBEAE_01739 or BJKHBEAE_03046
   KEGG R02433; MetaNetX MNXR95161

7. 3-Sulfino-L-alanine:2-oxoglutarate aminotransferase (rxn01906_c0), EC 2.6.1.1, 2.6.1.57, 2.6.1.27
   2-Oxoglutarate + 3-Sulfinoalanine ⇌ L-Glutamate + 3-Sulfinopyruvate  (cytosol)
   Genes: BJKHBEAE_00475 or BJKHBEAE_01739 or BJKHBEAE_03046
   KEGG R02619; MetaNetX MNXR107620

8. 5-Hydroxy-L-tryptophan:2-oxoglutarate aminotransferase (rxn01947_c0), EC 2.6.1.1, 2.6.1.57, 2.6.1.27
   2-Oxoglutarate + 5-Hydroxy-L-tryptophan ⇌ L-Glutamate + 5-Hydroxyindolepyruvate  (cytosol)
   Genes: BJKHBEAE_00475 or BJKHBEAE_01739 or BJKHBEAE_03046
   MetaNetX MNXR107675

9. L-erythro-4-Hydroxyglutamate:2-oxoglutarate aminotransferase (rxn15507_c0), EC 2.6.1.1, 2.6.1.57, 2.6.1.27
   2-Oxoglutarate + (2S,4R)-2-amino-4-hydroxypentanedioate ⇌ L-Glutamate + (2R)-2-hydroxy-4-oxopentanedioate  (cytosol)
   Genes: BJKHBEAE_00475 or BJKHBEAE_01739 or BJKHBEAE_03046

10. 4-hydroxyphenyllactate:NAD+ oxidoreductase (rxn02392_c0), EC 1.1.1.110
   NAD + HPL ⇌ H+ + NADH + p-hydroxyphenylpyruvate  (cytosol)
   Genes: BJKHBEAE_03996
   KEGG R03336; MetaNetX MNXR94842

11. (R)-3-(4-hydroxyphenyl)lactate:NAD+ 2-oxidoreductase (rxn02393_c0), EC 1.1.1.110
   NAD + (R)-3-(4-Hydroxyphenyl)lactate ⇌ H+ + NADH + p-hydroxyphenylpyruvate  (cytosol)
   Genes: BJKHBEAE_03996
   KEGG R03337; MetaNetX MNXR108103

12. 4-Hydroxyphenyllactate:NADP+ oxidoreductase (rxn02394_c0), EC 1.1.1.110
   NADP + HPL ⇌ H+ + NADPH + p-hydroxyphenylpyruvate  (cytosol)
   Genes: BJKHBEAE_03996
   KEGG R03338; MetaNetX MNXR108104

13. (R)-3-(4-hydroxyphenyl)lactate:NADP+ 2-oxidoreductase (rxn02395_c0), EC 1.1.1.110
   NADP + (R)-3-(4-Hydroxyphenyl)lactate ⇌ H+ + NADPH + p-hydroxyphenylpyruvate  (cytosol)
   Genes: BJKHBEAE_03996
   KEGG R03339; MetaNetX MNXR108105

14. Phenyllactate:NAD+ oxidoreductase (rxn00997_c0), EC 1.1.1.110
   NAD + PLCT ⇌ H+ + NADH + Phenylpyruvate  (cytosol)
   Genes: BJKHBEAE_03996
   MetaNetX MNXR106955

15. Phenyllactate:NADP+ oxidoreductase (rxn00998_c0), EC 1.1.1.110
   NADP + PLCT ⇌ H+ + NADPH + Phenylpyruvate  (cytosol)
   Genes: BJKHBEAE_03996
   MetaNetX MNXR106956

16. Indolelactate:NAD+ oxidoreductase (rxn01447_c0), EC 1.1.1.110
   NAD + Indolelactate ⇌ H+ + NADH + Indolepyruvate  (cytosol)
   Genes: BJKHBEAE_03996
   KEGG R01971; MetaNetX MNXR107253

17. 3-(aryl)acrylate reductase (rxn40746_c0), EC 1.3.8.15
   (E)-Cinnamate + ETF-Reduced → H+ + Phenylpropanoate + ETF-Oxidized  (cytosol)
   Genes: BJKHBEAE_00294

18. 3-(aryl)acrylate reductase (rxn45361_c0), EC 1.3.8.15
   ETF-Reduced + (2E)-3-(1H-indol-3-yl)prop-2-enoate → H+ + ETF-Oxidized + 3-(1H-indol-3-yl)propanoate  (cytosol)
   Genes: BJKHBEAE_00294

19. 3-(aryl)acrylate reductase (rxn46031_c0), EC 1.3.8.15
   ETF-Reduced + 4-Coumarate → H+ + ETF-Oxidized + Phloretate  (cytosol)
   Genes: BJKHBEAE_00294